A KEGG organism pathway
Organism: Rhodococcus sp. RCBS9 (Prokaryotes > Bacteria > Actinomycetota > Rhodococcus)
Genes are placed on KEGG's reference pathway by orthology. The organism may not use every step.
Only part of this genome's gene assignments is listed here.

[Reactions]
- Enzyme N6-(dihydrolipoyl)lysine <=> Enzyme N6-(lipoyl)lysine. Enzyme N6-(dihydrolipoyl)lysine + NAD+ <=> Enzyme N6-(lipoyl)lysine + NADH + H+ (R07618, EC 1.8.1.4). Catalysed by dihydrolipoyl dehydrogenase: lpdA (P0M12_05035), lpdA (P0M12_11950), lpdA (P0M12_20030).
- Phosphoenolpyruvate => Oxaloacetate. Orthophosphate + Oxaloacetate <=> H2O + Phosphoenolpyruvate + CO2 (R00345, EC 4.1.1.31). Catalysed by phosphoenolpyruvate carboxylase: ppc (P0M12_26870).
- Acetyl-CoA <=> Acetyl phosphate. Acetyl-CoA + Orthophosphate <=> CoA + Acetyl phosphate (R00230, EC 2.3.1.8). Catalysed by phosphate acetyltransferase: pta (P0M12_19715).
- Phosphoenolpyruvate => Pyruvate. ATP + Pyruvate <=> ADP + Phosphoenolpyruvate (R00200, EC 2.7.1.40). Catalysed by pyruvate kinase: pyk (P0M12_28395).
- Phosphoenolpyruvate => Pyruvate. Nucleoside triphosphate + Pyruvate <=> NDP + Phosphoenolpyruvate (R02320, EC 2.7.1.40). Catalysed by pyruvate kinase: pyk.

The pathway described above: Pyruvate metabolism - Rhodococcus sp. RCBS9
KEGG pathway rhrc00620
Class: Metabolism > Carbohydrate metabolism

[Modules complete in this genome]
- Phosphate acetyltransferase-acetate kinase pathway, acetyl-CoA => acetate (M00579)
